Folate biosynthesis in an organism or community that the file does not name
Subsystem of HOT1A3_NCBI_EC_numbers_nogap_model_SEED_model (wosnat/HOT1A3-model), a genome-scale metabolic model of an organism or community that the file does not name. It holds 16 reactions and 18 genes.
The model file names no subsystems; reactions are grouped by the subsystem or pathway that their identifiers have in BiGG, VMH, KEGG or MetaCyc, so a group may be only a fragment of its pathway.

1. chorismate:L-glutamine aminotransferase (rxn01257_c0), EC 2.6.1.85
   L-Glutamine + Chorismate ⇌ L-Glutamate + ADC  (cytosol_0)
   Genes: ACZ81_RS10125

2. 7,8-dihydropteroate:L-glutamate ligase (ADP-forming) (rxn01603_c0), EC 6.3.2.12, 6.3.2.17
   ATP + L-Glutamate + Dihydropteroate → ADP + Phosphate + H+ + Dihydrofolate  (cytosol_0)
   Genes: ACZ81_RS12280

3. Tetrahydrofolate:L-glutamate gamma-ligase (ADP-forming) (rxn00689_c0), EC 6.3.2.17
   ATP + L-Glutamate + Tetrahydrofolate → ADP + Phosphate + H+ + THF-L-glutamate  (cytosol_0)
   Genes: ACZ81_RS12280

4. 4-amino-4-deoxychorismate pyruvate-lyase (rxn03841_c0), EC 4.1.3.38
   ADC → Pyruvate + H+ + ABEE  (cytosol_0)
   Genes: ACZ81_RS08580

5. 2 amino 4 hydroxy 6 hydroxymethyl 7 8 dihydropteridine diphosphate 4 aminobenzoate 2 amino 4 hydroxydihydropteridine 6 methenyltransferase (rxn02201_c0), EC 2.5.1.15
   ABEE + 2-Amino-4-hydroxy-6-hydroxymethyl-7-8-dihydropteridinediphosphate → PPi + H+ + Dihydropteroate  (cytosol_0)
   Genes: ACZ81_RS09385

6. 2 amino 4 hydroxy 6 hydroxymethyl 7 8 dihydropteridine 4 aminobenzoate 2 amino 4 hydroxydihydropteridine 6 methenyltransferase (rxn02200_c0), EC 2.5.1.15
   ABEE + 6-hydroxymethyl dihydropterin ⇌ H2O + Dihydropteroate  (cytosol_0)
   Genes: ACZ81_RS09385

7. GTP 8 9 hydrolase (rxn00302_c0), EC 3.5.4.16
   H2O + GTP → Formamidopyrimidine nucleoside triphosphate  (cytosol_0)
   Genes: ACZ81_RS18145 or ACZ81_RS18665

8. formamidopyrimidine nucleoside triphosphate amidohydrolase (rxn03419_c0), EC 3.5.4.16
   H2O + Formamidopyrimidine nucleoside triphosphate ⇌ Formate + H+ + 2,5-Diaminopyrimidine nucleoside triphosphate  (cytosol_0)
   Genes: ACZ81_RS18145 or ACZ81_RS18665

9. 2 5 Diaminopyrimidine nucleoside triphosphate mutase (rxn03421_c0), EC 3.5.4.16
   2,5-Diaminopyrimidine nucleoside triphosphate ⇌ 2,5-Diamino-6-(5'-triphosphoryl-3',4'-trihydroxy-2'-oxopentyl)- amino-4-oxopyrimidine  (cytosol_0)
   Genes: ACZ81_RS18665 or ACZ81_RS18145

10. 2 Amino 4 hydroxy 6 erythro 1 2 3 trihydroxypropyl dihydropteridine triphosphate hydrolase (rxn03174_c0), EC 3.5.4.16
   2,5-Diamino-6-(5'-triphosphoryl-3',4'-trihydroxy-2'-oxopentyl)- amino-4-oxopyrimidine → H2O + 7,8-Dihydroneopterin 3'-triphosphate  (cytosol_0)
   Genes: ACZ81_RS18145 or ACZ81_RS18665

11. Dihydroneopterin triphosphate pyrophosphatase (rxn03173_c0), EC 3.6.1.-, 3.6.1.67
   H2O + 7,8-Dihydroneopterin 3'-triphosphate → PPi + 2 H+ + Dihydroneopterin phosphate  (cytosol_0)
   Genes: ACZ81_RS19355 or ACZ81_RS17680 or ACZ81_RS06390 or ACZ81_RS02805 or ACZ81_RS19365 or ACZ81_RS08155 or ACZ81_RS02185

12. Dihydroneopterin monophosphate dephosphorylase (rxn03168_c0), EC 3.6.1.-
   H2O + Dihydroneopterin phosphate → Phosphate + Dihydroneopterin  (cytosol_0)
   Genes: ACZ81_RS19355 or ACZ81_RS17680 or ACZ81_RS02185 or ACZ81_RS08155 or ACZ81_RS02805 or ACZ81_RS19365

13. 2 amino 4 hydroxy 6 D erythro 1 2 3 trihydroxypropyl 7 8 dihydropteridine glycolaldehyde lyase (rxn02504_c0), EC 4.1.2.25
   Dihydroneopterin ⇌ Glycolaldehyde + 6-hydroxymethyl dihydropterin  (cytosol_0)
   Genes: ACZ81_RS03295

14. ATP 2 amino 4 hydroxy 6 hydroxymethyl 7 8 dihydropteridine 6 pyrophosphotransferase (rxn02503_c0), EC 2.7.6.3
   ATP + 6-hydroxymethyl dihydropterin → AMP + H+ + 2-Amino-4-hydroxy-6-hydroxymethyl-7-8-dihydropteridinediphosphate  (cytosol_0)
   Genes: ACZ81_RS17820 or ACZ81_RS03300

15. 2 Amino 4 hydroxy 6 erythro 1 2 3 trihydroxypropyl dihydropteridine triphosphate phosphohydrolase alkaline optimum (rxn03167_c0), EC 3.1.3.1
   3 H2O + 7,8-Dihydroneopterin 3'-triphosphate → 3 Phosphate + 3 H+ + Dihydroneopterin  (cytosol_0)
   Genes: ACZ81_RS13675

16. 7 aminomethyl 7 carbaguanine NADP plus oxidoreductase (rxn07436_c0), EC 1.7.1.13
   2 NADP + Base Q ⇌ 2 NADPH + 3 H+ + 7-Cyano-7-deazaguanine  (cytosol_0)
   Genes: ACZ81_RS04765